Microbial metabolism in diverse environments - Colwellia sp. PAMC 21821 (part 1 of 2)
KEGG pathway colw01120
Organism: Colwellia sp. PAMC 21821 (Prokaryotes > Bacteria > other Gammaproteobacteria > Colwellia)
Genes are placed on KEGG's reference pathway by orthology. The organism may not use every step.
Class: Pathway map

## Pentose phosphate pathway (Pentose phosphate cycle) (module M00004, complete in this genome)
1. beta-D-Glucose 6-phosphate <=> D-Glucono-1,5-lactone 6-phosphate. beta-D-Glucose 6-phosphate + NADP+ <=> D-Glucono-1,5-lactone 6-phosphate + NADPH + H+ (R02736, EC 1.1.1.363, 1.1.1.49). Catalysed by glucose-6-phosphate 1-dehydrogenase: A3Q33_16755. Alternatively: beta-D-Glucose 6-phosphate + NAD+ <=> D-Glucono-1,5-lactone 6-phosphate + NADH + H+ (R10907, EC 1.1.1.363). Catalysed by glucose-6-phosphate 1-dehydrogenase: A3Q33_16755.
2. D-Glucono-1,5-lactone 6-phosphate <=> 6-Phospho-D-gluconate. D-Glucono-1,5-lactone 6-phosphate + H2O <=> 6-Phospho-D-gluconate (R02035, EC 3.1.1.31). Catalysed by 6-phosphogluconolactonase: A3Q33_16760.
3. 6-Phospho-D-gluconate <=> D-Ribulose 5-phosphate. 6-Phospho-D-gluconate + NADP+ <=> D-Ribulose 5-phosphate + CO2 + NADPH + H+ (R01528, EC 1.1.1.44). Catalysed by 6-phosphogluconate dehydrogenase: A3Q33_16790. Alternatively: 6-Phospho-D-gluconate + NAD+ <=> D-Ribulose 5-phosphate + CO2 + NADH + H+ (R10221, EC 1.1.1.343). Catalysed by 6-phosphogluconate dehydrogenase: A3Q33_16790.
4. D-Ribulose 5-phosphate <=> D-Xylulose 5-phosphate (R01529, EC 5.1.3.1). Catalysed by ribulose-phosphate 3-epimerase: A3Q33_10025.
5. From the product of step 3: D-Ribulose 5-phosphate <=> D-Ribose 5-phosphate. D-Ribose 5-phosphate <=> D-Ribulose 5-phosphate (R01056, EC 5.3.1.6). Catalysed by ribose 5-phosphate isomerase A: A3Q33_04330.
6. D-Ribose 5-phosphate + D-Xylulose 5-phosphate <=> Sedoheptulose 7-phosphate + D-Glyceraldehyde 3-phosphate. Sedoheptulose 7-phosphate + D-Glyceraldehyde 3-phosphate <=> D-Ribose 5-phosphate + D-Xylulose 5-phosphate (R01641, EC 2.2.1.1). Catalysed by transketolase: A3Q33_04670, A3Q33_17450.
7. Sedoheptulose 7-phosphate + D-Glyceraldehyde 3-phosphate <=> D-Erythrose 4-phosphate + D-Fructose 6-phosphate (R08575, EC 2.2.1.2). Catalysed by transaldolase: A3Q33_03375, A3Q33_17455.
8. D-Erythrose 4-phosphate + D-Xylulose 5-phosphate <=> D-Fructose 6-phosphate + D-Glyceraldehyde 3-phosphate. D-Fructose 6-phosphate + D-Glyceraldehyde 3-phosphate <=> D-Erythrose 4-phosphate + D-Xylulose 5-phosphate (R01067, EC 2.2.1.1). Catalysed by transketolase: A3Q33_04670, A3Q33_17450.
9. D-Fructose 6-phosphate <=> alpha-D-Glucose 6-phosphate. alpha-D-Glucose 6-phosphate <=> D-Fructose 6-phosphate (R13199, EC 5.3.1.9). Catalysed by glucose-6-phosphate isomerase: A3Q33_00715, A3Q33_04185, pgi (A3Q33_14755), pgi (A3Q33_17445).
10. alpha-D-Glucose 6-phosphate <=> beta-D-Glucose 6-phosphate (R02739, EC 5.1.3.15, 5.3.1.9). Catalysed by glucose-6-phosphate 1-epimerase: A3Q33_12385; glucose-6-phosphate isomerase: A3Q33_00715, A3Q33_04185, pgi.

## Methylcitrate cycle (module M00982, complete in this genome)
1. Oxaloacetate + Propanoyl-CoA <=> 2-Methylcitrate. 2-Methylcitrate + CoA <=> Propanoyl-CoA + Oxaloacetate + H2O (R00931, EC 2.3.3.5). Catalysed by 2-methylcitrate synthase: A3Q33_19060.
2. 2-Methylcitrate <=> 2-Methyl-trans-aconitate. 2-Methylcitrate <=> 2-Methyl-trans-aconitate + H2O (R11263, EC 4.2.1.117). Catalysed by 2-methylcitrate dehydratase (2-methyl-trans-aconitate forming): A3Q33_19055.
3. 2-Methyl-trans-aconitate <=> (Z)-But-2-ene-1,2,3-tricarboxylate (R11264, EC 5.3.3.-). Catalysed by 2-methylaconitate isomerase: A3Q33_19050.
4. (Z)-But-2-ene-1,2,3-tricarboxylate <=> (2S,3R)-3-Hydroxybutane-1,2,3-tricarboxylate. (2S,3R)-3-Hydroxybutane-1,2,3-tricarboxylate <=> (Z)-But-2-ene-1,2,3-tricarboxylate + H2O (R04425, EC 4.2.1.99). Catalysed by aconitate hydratase 2 / 2-methylisocitrate dehydratase: A3Q33_05795; aconitate hydratase A / 2-methylisocitrate dehydratase: acnA (A3Q33_18610).
5. (2S,3R)-3-Hydroxybutane-1,2,3-tricarboxylate <=> Succinate. (2S,3R)-3-Hydroxybutane-1,2,3-tricarboxylate <=> Pyruvate + Succinate (R00409, EC 4.1.3.30). Catalysed by isocitrate/methylisocitrate lyase: A3Q33_04880; methylisocitrate lyase: prpB (A3Q33_19065).
6. Succinate <=> Fumarate. Quinone + Succinate <=> Hydroquinone + Fumarate (R02164, EC 1.3.5.1). Catalysed by succinate dehydrogenase flavoprotein subunit: sdhA (A3Q33_16340); succinate dehydrogenase iron-sulfur subunit: sdhB (A3Q33_16345); succinate dehydrogenase cytochrome b subunit: A3Q33_16330; succinate dehydrogenase membrane anchor subunit: sdhD (A3Q33_16335).
7. Fumarate <=> (S)-Malate. (S)-Malate <=> Fumarate + H2O (R01082, EC 4.2.1.2). Catalysed by fumarate hydratase, class I: A3Q33_13780; fumarate hydratase, class II: aspA (A3Q33_06680).
8. (S)-Malate <=> Oxaloacetate. (S)-Malate + NAD+ <=> Oxaloacetate + NADH + H+ (R00342, EC 1.1.1.37). Catalysed by malate dehydrogenase: A3Q33_06015.

## Entner-Doudoroff pathway, glucose-6P => glyceraldehyde-3P + pyruvate (module M00008, complete in this genome)
1. beta-D-Glucose 6-phosphate <=> D-Glucono-1,5-lactone 6-phosphate. Reaction R02736 (A3Q33_16755), as in step 1 of module M00004.
2. D-Glucono-1,5-lactone 6-phosphate <=> 6-Phospho-D-gluconate. Reaction R02035 (A3Q33_16760), as in step 2 of module M00004.
3. 6-Phospho-D-gluconate <=> 2-Dehydro-3-deoxy-6-phospho-D-gluconate. 6-Phospho-D-gluconate <=> 2-Dehydro-3-deoxy-6-phospho-D-gluconate + H2O (R02036, EC 4.2.1.12). Catalysed by phosphogluconate dehydratase: A3Q33_16765.
4. 2-Dehydro-3-deoxy-6-phospho-D-gluconate <=> D-Glyceraldehyde 3-phosphate + Pyruvate (R05605, EC 4.1.2.14). Catalysed by 2-dehydro-3-deoxyphosphogluconate aldolase / (4S)-4-hydroxy-2-oxoglutarate aldolase: A3Q33_13255, A3Q33_16775.

## Assimilatory sulfate reduction, sulfate => H2S (module M00176, complete in this genome)
1. Sulfate <=> Adenylyl sulfate. ATP + Sulfate <=> Diphosphate + Adenylyl sulfate (R00529, EC 2.7.7.4). Catalysed by sulfate adenylyltransferase subunit 1: A3Q33_04175; sulfate adenylyltransferase subunit 2: A3Q33_04180.
2. Adenylyl sulfate <=> 3'-Phosphoadenylyl sulfate. ATP + Adenylyl sulfate <=> ADP + 3'-Phosphoadenylyl sulfate (R00509, EC 2.7.1.25). Catalysed by adenylylsulfate kinase: A3Q33_04165.
3. 3'-Phosphoadenylyl sulfate <=> Sulfite. Thioredoxin + 3'-Phosphoadenylyl sulfate <=> Thioredoxin disulfide + Sulfite + Adenosine 3',5'-bisphosphate (R02021, EC 1.8.4.8). Catalysed by phosphoadenosine phosphosulfate reductase: A3Q33_10980.
4. Sulfite <=> Hydrogen sulfide. Hydrogen sulfide + 3 NADP+ + 3 H2O <=> Sulfite + 3 NADPH + 3 H+ (R00858, EC 1.8.1.2). Catalysed by sulfite reductase (NADPH) flavoprotein alpha-component: A3Q33_10970; sulfite reductase (NADPH) hemoprotein beta-component: A3Q33_10975.

## Dissimilatory nitrate reduction, nitrate => ammonia (module M00530, complete in this genome)
1. Nitrate => Nitrite. Nitrite + Acceptor + H2O <=> Nitrate + Reduced acceptor (R00798, EC 1.7.99.-). Catalysed by assimilatory nitrate reductase catalytic subunit: A3Q33_12235; nitrate reductase (cytochrome): A3Q33_14220; nitrate reductase (cytochrome), electron transfer subunit: A3Q33_14225. Alternatively: 2 Ferrocytochrome + Nitrate <=> 2 Ferricytochrome + Nitrite + H2O (R03071, EC 1.9.6.1). Catalysed by nitrate reductase (cytochrome): A3Q33_14220.
2. Nitrite <=> Ammonia. Ammonia + 3 NAD+ + 2 H2O <=> Nitrite + 3 NADH + 3 H+ (R00787, EC 1.7.1.15, 1.7.1.4). Catalysed by nitrite reductase (NADH) large subunit: A3Q33_12215; nitrite reductase (NADH) small subunit: A3Q33_12210; nitrite reductase [NAD(P)H] large subunit: A3Q33_12230.

## Reductive pentose phosphate cycle (Calvin cycle) (module M00165, partly present)
1. CO2 + D-Ribulose 1,5-bisphosphate <=> 3-Phospho-D-glycerate. Reaction R00024. No gene is listed for this step.
2. 3-Phospho-D-glycerate <=> 3-Phospho-D-glyceroyl phosphate. ATP + 3-Phospho-D-glycerate <=> ADP + 3-Phospho-D-glyceroyl phosphate (R01512, EC 2.7.2.3). Catalysed by phosphoglycerate kinase: A3Q33_04680.
3. 3-Phospho-D-glyceroyl phosphate <=> D-Glyceraldehyde 3-phosphate. D-Glyceraldehyde 3-phosphate + Orthophosphate + NAD+ <=> 3-Phospho-D-glyceroyl phosphate + NADH + H+ (R01061, EC 1.2.1.12). Catalysed by glyceraldehyde 3-phosphate dehydrogenase (phosphorylating): A3Q33_16785, A3Q33_16795.
4. D-Glyceraldehyde 3-phosphate <=> Glycerone phosphate (R01015, EC 5.3.1.1). Catalysed by triosephosphate isomerase (TIM): A3Q33_00585.
5. D-Glyceraldehyde 3-phosphate + Glycerone phosphate <=> D-Fructose 1,6-bisphosphate. D-Fructose 1,6-bisphosphate <=> Glycerone phosphate + D-Glyceraldehyde 3-phosphate (R01068, EC 4.1.2.13). Catalysed by fructose-bisphosphate aldolase, class II: A3Q33_04685, A3Q33_15025, A3Q33_18130.
6. D-Fructose 1,6-bisphosphate <=> D-Fructose 6-phosphate. D-Fructose 1,6-bisphosphate + H2O <=> D-Fructose 6-phosphate + Orthophosphate (R00762, EC 3.1.3.11). Catalysed by fructose-1,6-bisphosphatase I: A3Q33_11060; fructose-1,6-bisphosphatase III: A3Q33_15030.
7. D-Fructose 6-phosphate + D-Glyceraldehyde 3-phosphate <=> D-Erythrose 4-phosphate + D-Xylulose 5-phosphate. Reaction R01067 (A3Q33_04670, A3Q33_17450), as in step 8 of module M00004.
8. D-Erythrose 4-phosphate + Glycerone phosphate <=> Sedoheptulose 1,7-bisphosphate. Sedoheptulose 1,7-bisphosphate <=> Glycerone phosphate + D-Erythrose 4-phosphate (R01829, EC 4.1.2.13). Catalysed by fructose-bisphosphate aldolase, class II: A3Q33_04685, A3Q33_15025, A3Q33_18130.
9. From the product of step 7: D-Erythrose 4-phosphate + D-Fructose 6-phosphate <=> Sedoheptulose 7-phosphate + D-Glyceraldehyde 3-phosphate. Reaction R08575 (A3Q33_03375, A3Q33_17455), as in step 7 of module M00004.
10. From the product of step 8: Sedoheptulose 1,7-bisphosphate <=> Sedoheptulose 7-phosphate. Reaction R01845. No gene is listed for this step.
11. Sedoheptulose 7-phosphate + D-Glyceraldehyde 3-phosphate <=> D-Ribose 5-phosphate + D-Xylulose 5-phosphate. Reaction R01641 (A3Q33_04670, A3Q33_17450), as in step 6 of module M00004.
12. D-Ribose 5-phosphate <=> D-Ribulose 5-phosphate. Reaction R01056 (A3Q33_04330), as in step 5 of module M00004.
13. From the product of step 11: D-Xylulose 5-phosphate <=> D-Ribulose 5-phosphate. Reaction R01529 (A3Q33_10025), as in step 4 of module M00004.
14. D-Ribulose 5-phosphate <=> D-Ribulose 1,5-bisphosphate. ATP + D-Ribulose 5-phosphate <=> ADP + D-Ribulose 1,5-bisphosphate (R01523, EC 2.7.1.19). Catalysed by phosphoribulokinase: A3Q33_09515.

## Reductive citrate cycle (Arnon-Buchanan cycle) (module M00173, partly present)
1. Acetyl-CoA <=> Pyruvate. Reaction R01196 or R10866. No gene is listed for this step.
2. Pyruvate <=> Phosphoenolpyruvate. ATP + Pyruvate + H2O <=> AMP + Phosphoenolpyruvate + Orthophosphate (R00199, EC 2.7.9.2). Catalysed by pyruvate, water dikinase: A3Q33_16965.
3. Phosphoenolpyruvate <=> Oxaloacetate. Orthophosphate + Oxaloacetate <=> H2O + Phosphoenolpyruvate + CO2 (R00345, EC 4.1.1.31). Catalysed by phosphoenolpyruvate carboxylase: A3Q33_01995.
4. Oxaloacetate <=> (S)-Malate. Reaction R00342 (A3Q33_06015), as in step 8 of module M00982.
5. (S)-Malate <=> Fumarate. Reaction R01082 (A3Q33_13780, aspA), as in step 7 of module M00982.
6. Fumarate <=> Succinate. Reaction R02164 (sdhA, sdhB, A3Q33_16330, sdhD), as in step 6 of module M00982.
7. Succinate <=> Succinyl-CoA. ATP + Succinate + CoA <=> ADP + Orthophosphate + Succinyl-CoA (R00405, EC 6.2.1.5). Catalysed by succinyl-CoA synthetase alpha subunit: A3Q33_16365; succinyl-CoA synthetase beta subunit: sucC (A3Q33_16360).
8. Succinyl-CoA <=> 2-Oxoglutarate. Reaction R01197. No gene is listed for this step.
9. 2-Oxoglutarate <=> Isocitrate. Isocitrate + NADP+ <=> 2-Oxoglutarate + CO2 + NADPH + H+ (R00267, EC 1.1.1.42). Catalysed by isocitrate dehydrogenase: A3Q33_17020, A3Q33_17025.
10. Isocitrate <=> cis-Aconitate. Isocitrate <=> cis-Aconitate + H2O (R01900, EC 4.2.1.3). Catalysed by aconitate hydratase: acnA; aconitate hydratase 2 / 2-methylisocitrate dehydratase: A3Q33_05795.
11. cis-Aconitate <=> Citrate. Citrate <=> cis-Aconitate + H2O (R01325, EC 4.2.1.3). Catalysed by aconitate hydratase: acnA; aconitate hydratase 2 / 2-methylisocitrate dehydratase: A3Q33_05795.
12. Citrate <=> (3S)-Citryl-CoA. Reaction R01322. No gene is listed for this step.
13. (3S)-Citryl-CoA <=> Oxaloacetate + Acetyl-CoA. Reaction R00354. No gene is listed for this step.

## Catechol meta-cleavage, catechol => acetyl-CoA / 4-methylcatechol => propanoyl-CoA (module M00569, partly present)
1. Catechol <=> 2-Hydroxymuconate semialdehyde. Reaction R00816. No gene is listed for this step.
2. 2-Hydroxymuconate semialdehyde <=> 2-Hydroxymuconate. 2-Hydroxymuconate semialdehyde + NAD+ + H2O <=> 2-Hydroxymuconate + NADH + H+ (R02762, EC 1.2.1.85). Catalysed by aminomuconate-semialdehyde/2-hydroxymuconate-6-semialdehyde dehydrogenase: A3Q33_02670.
3. 2-Hydroxymuconate <=> gamma-Oxalocrotonate. Reaction R03966. No gene is listed for this step.
4. gamma-Oxalocrotonate <=> 2-Hydroxy-2,4-pentadienoate. Reaction R02602. No gene is listed for this step.
5. 2-Hydroxy-2,4-pentadienoate <=> 4-Hydroxy-2-oxopentanoate. 2-Hydroxy-2,4-pentadienoate + H2O <=> 4-Hydroxy-2-oxopentanoate (R02601, EC 4.2.1.80). Catalysed by 2-keto-4-pentenoate hydratase: A3Q33_11215; 2-oxopent-4-enoate/cis-2-oxohex-4-enoate hydratase: A3Q33_18575.
6. 4-Hydroxy-2-oxopentanoate <=> Pyruvate + Acetaldehyde. Acetaldehyde + Pyruvate <=> 4-Hydroxy-2-oxopentanoate (R00750, EC 4.1.3.39). Catalysed by 4-hydroxy-2-oxovalerate/4-hydroxy-2-oxohexanoate aldolase: A3Q33_18585.
7. Acetaldehyde <=> Acetyl-CoA. Acetaldehyde + CoA + NAD+ <=> Acetyl-CoA + NADH + H+ (R00228, EC 1.2.1.10). Catalysed by acetaldehyde/propanal dehydrogenase: A3Q33_18580.
8. New starting compound: 4-Methylcatechol <=> 2-Hydroxy-5-methyl-cis,cis-muconic semialdehyde. Reaction R05295. No gene is listed for this step.
9. 2-Hydroxy-5-methyl-cis,cis-muconic semialdehyde <=> 2-Hydroxy-5-methyl-cis,cis-muconate. 2-Hydroxy-5-methyl-cis,cis-muconic semialdehyde + NAD+ + H2O <=> 2-Hydroxy-5-methyl-cis,cis-muconate + NADH + H+ (R05353, EC 1.2.1.85). Catalysed by aminomuconate-semialdehyde/2-hydroxymuconate-6-semialdehyde dehydrogenase: A3Q33_02670.
10. 2-Hydroxy-5-methyl-cis,cis-muconate <=> 2-Oxo-5-methyl-cis-muconate. Reaction R05389. No gene is listed for this step.
11. 2-Oxo-5-methyl-cis-muconate <=> 2-Hydroxy-cis-hex-2,4-dienoate. Reaction R05374. No gene is listed for this step.
12. 2-Hydroxy-cis-hex-2,4-dienoate <=> 4-Hydroxy-2-oxohexanoic acid. 2-Hydroxy-cis-hex-2,4-dienoate + H2O <=> 4-Hydroxy-2-oxohexanoic acid (R05864, EC 4.2.1.132). Catalysed by 2-oxopent-4-enoate/cis-2-oxohex-4-enoate hydratase: A3Q33_18575.
13. 4-Hydroxy-2-oxohexanoic acid <=> Pyruvate + Propanal. Propanal + Pyruvate <=> 4-Hydroxy-2-oxohexanoic acid (R05298, EC 4.1.3.43). Catalysed by 4-hydroxy-2-oxovalerate/4-hydroxy-2-oxohexanoate aldolase: A3Q33_18585.
14. Propanal <=> Propanoyl-CoA. Propanal + NAD+ + CoA <=> Propanoyl-CoA + NADH + H+ (R09097, EC 1.2.1.87). Catalysed by acetaldehyde/propanal dehydrogenase: A3Q33_18580.

## Formaldehyde assimilation, serine pathway (module M00346, partly present)
1. Glycine <=> L-Serine. 5,10-Methylenetetrahydrofolate + Glycine + H2O <=> Tetrahydrofolate + L-Serine (R00945, EC 2.1.2.1). Catalysed by glycine hydroxymethyltransferase: glyA (A3Q33_05185).
2. L-Serine <=> Hydroxypyruvate. L-Serine + Glyoxylate <=> Hydroxypyruvate + Glycine (R00588, EC 2.6.1.45). Catalysed by alanine-glyoxylate transaminase / serine-glyoxylate transaminase / serine-pyruvate transaminase: A3Q33_16395.
3. Hydroxypyruvate <=> D-Glycerate. D-Glycerate + NAD+ <=> Hydroxypyruvate + NADH + H+ (R01388, EC 1.1.1.29, 1.1.1.81). Catalysed by glycerate dehydrogenase: A3Q33_11855; glyoxylate/hydroxypyruvate reductase: A3Q33_13360.
4. D-Glycerate <=> 2-Phospho-D-glycerate. Reaction R08572. No gene is listed for this step.
5. 2-Phospho-D-glycerate <=> Phosphoenolpyruvate. 2-Phospho-D-glycerate <=> Phosphoenolpyruvate + H2O (R00658, EC 4.2.1.11). Catalysed by enolase 1/2/3: eno (A3Q33_03075).
6. Phosphoenolpyruvate <=> Oxaloacetate. Reaction R00345 (A3Q33_01995), as in step 3 of module M00173.
7. Oxaloacetate <=> (S)-Malate. Reaction R00342 (A3Q33_06015), as in step 8 of module M00982.
8. (S)-Malate <=> L-Malyl-CoA. Reaction R01256. No gene is listed for this step.
9. L-Malyl-CoA <=> Glyoxylate. Reaction R00473. No gene is listed for this step.
10. Glyoxylate <=> Glycine. Reaction R00588 (A3Q33_16395), as in step 2 of module M00346.

## Further reactions
Acetyl-CoA <=> Malonyl-CoA. ATP + Acetyl-CoA + HCO3- <=> ADP + Orthophosphate + Malonyl-CoA (R00742, EC 6.4.1.2). Catalysed by acetyl-CoA carboxylase, biotin carboxylase subunit: A3Q33_11090; acetyl-CoA carboxylase carboxyl transferase subunit alpha: A3Q33_16155; acetyl-CoA carboxylase carboxyl transferase subunit beta: A3Q33_13065; acetyl-CoA carboxylase biotin carboxyl carrier protein: A3Q33_11095.
3-Hydroxypropionyl-CoA <=> Propenoyl-CoA. 3-Hydroxypropionyl-CoA <=> Propenoyl-CoA + H2O (R03045, EC 4.2.1.17). Catalysed by enoyl-CoA hydratase: A3Q33_04025, A3Q33_18785; 3-hydroxyacyl-CoA dehydrogenase / enoyl-CoA hydratase / 3-hydroxybutyryl-CoA epimerase: fadJ (A3Q33_04095); 3-hydroxyacyl-CoA dehydrogenase / enoyl-CoA hydratase / 3-hydroxybutyryl-CoA epimerase / enoyl-CoA isomerase: fadB (A3Q33_11005).
Propenoyl-CoA <=> Propanoyl-CoA. Propanoyl-CoA + NADP+ <=> Propenoyl-CoA + NADPH + H+ (R00919, EC 1.3.1.-). Catalysed by acrylyl-CoA reductase (NADPH): A3Q33_00090, A3Q33_01840.
Crotonoyl-CoA <=> (S)-3-Hydroxybutanoyl-CoA. (S)-3-Hydroxybutanoyl-CoA <=> Crotonoyl-CoA + H2O (R03026, EC 4.2.1.17). Catalysed by enoyl-CoA hydratase: A3Q33_04025, A3Q33_18785; 3-hydroxyacyl-CoA dehydrogenase / enoyl-CoA hydratase / 3-hydroxybutyryl-CoA epimerase: fadJ; 3-hydroxyacyl-CoA dehydrogenase / enoyl-CoA hydratase / 3-hydroxybutyryl-CoA epimerase / enoyl-CoA isomerase: fadB.
(S)-3-Hydroxybutanoyl-CoA <=> Acetoacetyl-CoA. (S)-3-Hydroxybutanoyl-CoA + NAD+ <=> Acetoacetyl-CoA + NADH + H+ (R01975, EC 1.1.1.35). Catalysed by 3-hydroxyacyl-CoA dehydrogenase / enoyl-CoA hydratase / 3-hydroxybutyryl-CoA epimerase: fadJ; 3-hydroxyacyl-CoA dehydrogenase / enoyl-CoA hydratase / 3-hydroxybutyryl-CoA epimerase / enoyl-CoA isomerase: fadB; 3-hydroxyacyl-CoA dehydrogenase: A3Q33_00935.
Acetoacetyl-CoA <=> Acetyl-CoA. 2 Acetyl-CoA <=> CoA + Acetoacetyl-CoA (R00238, EC 2.3.1.16, 2.3.1.9). Catalysed by acetyl-CoA C-acetyltransferase: A3Q33_15565, A3Q33_18510, A3Q33_18645, A3Q33_18695; acetyl-CoA acyltransferase: fadA (A3Q33_11010).
Oxaloacetate + Acetyl-CoA <=> Citrate. Citrate + CoA <=> Acetyl-CoA + H2O + Oxaloacetate (R00351, EC 2.3.3.1, 2.3.3.5). Catalysed by citrate synthase: gltA (A3Q33_16325); 2-methylcitrate synthase: A3Q33_19060.
Isocitrate <=> Oxalosuccinate. Isocitrate + NADP+ <=> Oxalosuccinate + NADPH + H+ (R01899, EC 1.1.1.42). Catalysed by isocitrate dehydrogenase: A3Q33_17020, A3Q33_17025.
Oxalosuccinate <=> 2-Oxoglutarate. Oxalosuccinate <=> 2-Oxoglutarate + CO2 (R00268, EC 1.1.1.42). Catalysed by isocitrate dehydrogenase: A3Q33_17020, A3Q33_17025.
2-Oxoglutarate <=> L-Glutamate. L-Glutamate + NADP+ + H2O <=> 2-Oxoglutarate + Ammonia + NADPH + H+ (R00248, EC 1.4.1.13, 1.4.1.4). Catalysed by glutamate dehydrogenase (NADP+): A3Q33_13745; glutamate synthase (NADPH) large chain: gltB (A3Q33_06580), A3Q33_07135; glutamate synthase (NADPH) small chain: A3Q33_06585, gltD (A3Q33_07140).
5-Aminopentanoate <=> 5-Oxopentanoate. 5-Aminopentanoate + 2-Oxoglutarate <=> 5-Oxopentanoate + L-Glutamate (R02274, EC 2.6.1.48). Catalysed by 4-aminobutyrate aminotransferase / (S)-3-amino-2-methylpropionate transaminase / 5-aminovalerate transaminase: A3Q33_13825.
5-Oxopentanoate <=> Glutarate. 5-Oxopentanoate + NAD+ + H2O <=> Glutarate + NADH + H+ (R02401, EC 1.2.1.20). Catalysed by succinate-semialdehyde dehydrogenase / glutarate-semialdehyde dehydrogenase: A3Q33_08115, gabD (A3Q33_11560), gabD (A3Q33_13820), A3Q33_18045.
Glutaryl-CoA <=> Crotonoyl-CoA. Glutaryl-CoA + Electron-transferring flavoprotein <=> Crotonoyl-CoA + Reduced electron-transferring flavoprotein + CO2 (R02488, EC 1.3.8.6). Catalysed by glutaryl-CoA dehydrogenase: A3Q33_00890, A3Q33_11690, A3Q33_19435.
(R)-2-Hydroxyglutarate <=> 2-Oxoglutarate (R13036, EC 1.1.-.-). Catalysed by (R)-2-hydroxyglutarate dehydrogenase: A3Q33_16970.
2-(1,2-Epoxy-1,2-dihydrophenyl)acetyl-CoA <=> 2-Oxepin-2(3H)-ylideneacetyl-CoA (R09837, EC 5.3.3.18). Catalysed by 2-(1,2-epoxy-1,2-dihydrophenyl)acetyl-CoA isomerase: A3Q33_03980.
3-Oxo-5,6-dehydrosuberyl-CoA <=> 5-Carboxy-2-pentenoyl-CoA. 3-Oxo-5,6-dehydrosuberyl-CoA + CoA <=> 5-Carboxy-2-pentenoyl-CoA + Acetyl-CoA (R09839, EC 2.3.1.223). Catalysed by 2-(1,2-epoxy-1,2-dihydrophenyl)acetyl-CoA isomerase: A3Q33_03980.
5-Carboxy-2-pentenoyl-CoA <=> (3S)-3-Hydroxyadipyl-CoA. 5-Carboxy-2-pentenoyl-CoA + H2O <=> (3S)-3-Hydroxyadipyl-CoA (R06942, EC 4.2.1.17). Catalysed by enoyl-CoA hydratase: A3Q33_04025, A3Q33_18785; 3-hydroxyacyl-CoA dehydrogenase / enoyl-CoA hydratase / 3-hydroxybutyryl-CoA epimerase: fadJ; 3-hydroxyacyl-CoA dehydrogenase / enoyl-CoA hydratase / 3-hydroxybutyryl-CoA epimerase / enoyl-CoA isomerase: fadB.
(3S)-3-Hydroxyadipyl-CoA <=> 3-Oxoadipyl-CoA. (3S)-3-Hydroxyadipyl-CoA + NAD+ <=> 3-Oxoadipyl-CoA + NADH + H+ (R06941, EC 1.1.1.157, 1.1.1.35). Catalysed by 3-hydroxybutyryl-CoA dehydrogenase: A3Q33_04020; 3-hydroxyacyl-CoA dehydrogenase / enoyl-CoA hydratase / 3-hydroxybutyryl-CoA epimerase: fadJ; 3-hydroxyacyl-CoA dehydrogenase / enoyl-CoA hydratase / 3-hydroxybutyryl-CoA epimerase / enoyl-CoA isomerase: fadB.
3-Oxoadipyl-CoA <=> Succinyl-CoA. Succinyl-CoA + Acetyl-CoA <=> CoA + 3-Oxoadipyl-CoA (R00829, EC 2.3.1.16, 2.3.1.174). Catalysed by acetyl-CoA acyltransferase: fadA; 3-oxoadipyl-CoA thiolase: A3Q33_04015.
Acetyl phosphate <=> Acetyl-CoA. Acetyl-CoA + Orthophosphate <=> CoA + Acetyl phosphate (R00230, EC 2.3.1.8). Catalysed by phosphate acetyltransferase: A3Q33_11530.
Acetate <=> Acetyl-CoA. ATP + Acetate + CoA <=> AMP + Diphosphate + Acetyl-CoA (R00235, EC 6.2.1.1). Catalysed by acetyl-CoA synthetase: A3Q33_05025.
10-Formyltetrahydrofolate <=> 5,10-Methenyltetrahydrofolate. 5,10-Methenyltetrahydrofolate + H2O <=> 10-Formyltetrahydrofolate + H+ (R01655, EC 3.5.4.9). Catalysed by methylenetetrahydrofolate dehydrogenase (NADP+) / methenyltetrahydrofolate cyclohydrolase: A3Q33_00035, A3Q33_13130.
5,10-Methenyltetrahydrofolate <=> 5,10-Methylenetetrahydrofolate. 5,10-Methylenetetrahydrofolate + NADP+ <=> 5,10-Methenyltetrahydrofolate + NADPH (R01220, EC 1.5.1.5). Catalysed by methylenetetrahydrofolate dehydrogenase (NADP+) / methenyltetrahydrofolate cyclohydrolase: A3Q33_00035, A3Q33_13130.
Maleic acid <=> Fumarate (R01087, EC 5.2.1.1). Catalysed by maleate isomerase: A3Q33_05515.
(2R)-3-Sulfolactate <=> 3-Sulfopyruvate. (2R)-3-Sulfolactate + NAD+ <=> 3-Sulfopyruvate + NADH + H+ (R07136, EC 1.1.1.37). Catalysed by malate dehydrogenase: A3Q33_06015.
D-Galactonate <=> 2-Dehydro-3-deoxy-D-galactonate. D-Galactonate <=> 2-Dehydro-3-deoxy-D-galactonate + H2O (R03033, EC 4.2.1.6). Catalysed by galactonate dehydratase: A3Q33_03435, A3Q33_18000.
L-Aspartate <=> 4-Phospho-L-aspartate. ATP + L-Aspartate <=> ADP + 4-Phospho-L-aspartate (R00480, EC 2.7.2.4). Catalysed by aspartate kinase: A3Q33_18925; bifunctional aspartokinase / homoserine dehydrogenase 1: thrA (A3Q33_11820); bifunctional aspartokinase / homoserine dehydrogenase 2: A3Q33_10015.
4-Phospho-L-aspartate <=> L-Aspartate 4-semialdehyde. L-Aspartate 4-semialdehyde + Orthophosphate + NADP+ <=> 4-Phospho-L-aspartate + NADPH + H+ (R02291, EC 1.2.1.11). Catalysed by aspartate-semialdehyde dehydrogenase: A3Q33_13050.
5-Carboxymethyl-2-hydroxymuconate <=> 5-Carboxy-2-oxohept-3-enedioate (R04379, EC 5.3.3.10). Catalysed by 5-carboxymethyl-2-hydroxymuconate isomerase: A3Q33_13040.
2-Dehydro-3-deoxy-D-gluconate <=> 2-Dehydro-3-deoxy-6-phospho-D-gluconate. ATP + 2-Dehydro-3-deoxy-D-gluconate <=> ADP + 2-Dehydro-3-deoxy-6-phospho-D-gluconate (R01541, EC 2.7.1.45). Catalysed by 2-dehydro-3-deoxygluconokinase: A3Q33_13250.
3-Oxopropanoate <=> Acetyl-CoA. 3-Oxopropanoate + CoA + NAD+ <=> Acetyl-CoA + CO2 + NADH + H+ (R00705, EC 1.2.1.18, 1.2.1.27). Catalysed by malonate-semialdehyde dehydrogenase (acetylating) / methylmalonate-semialdehyde dehydrogenase: A3Q33_13865.
3-Oxopropanoate <=> Acetyl-CoA. 3-Oxopropanoate + CoA + NADP+ <=> Acetyl-CoA + CO2 + NADPH + H+ (R00706, EC 1.2.1.18). Catalysed by malonate-semialdehyde dehydrogenase (acetylating) / methylmalonate-semialdehyde dehydrogenase: A3Q33_13865.
Oxaloacetate <=> Phosphoenolpyruvate. ATP + Oxaloacetate <=> ADP + Phosphoenolpyruvate + CO2 (R00341, EC 4.1.1.49). Catalysed by phosphoenolpyruvate carboxykinase (ATP): A3Q33_07380.
(S)-Malate <=> Pyruvate + CO2. (S)-Malate + NADP+ <=> Pyruvate + CO2 + NADPH + H+ (R00216, EC 1.1.1.40). Catalysed by malate dehydrogenase (oxaloacetate-decarboxylating)(NADP+): A3Q33_09980, A3Q33_16400.
3-(Methylthio)propanoyl-CoA <=> 3-(Methylthio)acryloyl-CoA. 3-(Methylthio)propanoyl-CoA + Acceptor <=> 3-(Methylthio)acryloyl-CoA + Reduced acceptor (R11130, EC 1.3.99.41). Catalysed by 3-(methylsulfanyl)propanoyl-CoA dehydrogenase: A3Q33_05740, A3Q33_17305, A3Q33_20105.
Nitrite <=> Ammonia. Ammonia + 3 NADP+ + 2 H2O <=> Nitrite + 3 NADPH + 3 H+ (R00789, EC 1.7.1.4). Catalysed by nitrite reductase [NAD(P)H] large subunit: A3Q33_12230.
Acetaldehyde <=> Acetate. Acetaldehyde + NAD+ + H2O <=> Acetate + NADH + H+ (R00710, EC 1.2.1.3). Catalysed by aldehyde dehydrogenase (NAD+): A3Q33_05695, A3Q33_19475.
Acetaldehyde <=> Acetate. Acetaldehyde + NADP+ + H2O <=> Acetate + NADPH + H+ (R00711, EC 1.2.1.-). Catalysed by aldehyde dehydrogenase: A3Q33_01085.
Glycolate <=> Glyoxylate. Glycolate + NADP+ <=> Glyoxylate + NADPH + H+ (R00465, EC 1.1.1.79). Catalysed by glyoxylate/hydroxypyruvate reductase: A3Q33_13360.
Glycolate <=> Glyoxylate. Glycolate + NAD+ <=> Glyoxylate + NADH + H+ (R00717, EC 1.1.1.29). Catalysed by glycerate dehydrogenase: A3Q33_11855.
Fumarate + Acetoacetate <=> 4-Fumarylacetoacetate. Acetoacetate + Fumarate <=> 4-Fumarylacetoacetate + H2O (R01364, EC 3.7.1.2). Catalysed by fumarylacetoacetase: A3Q33_12585.
(S)-Malate <=> Glyoxylate. (S)-Malate + CoA <=> Acetyl-CoA + H2O + Glyoxylate (R00472, EC 2.3.3.9). Catalysed by malate synthase: A3Q33_04900, A3Q33_19605.
Pyruvate <=> Phosphoenolpyruvate. ATP + Pyruvate <=> ADP + Phosphoenolpyruvate (R00200, EC 2.7.1.40). Catalysed by pyruvate kinase: A3Q33_16745.
Pyruvate <=> Acetyl-CoA. Pyruvate + CoA + NAD+ <=> Acetyl-CoA + CO2 + NADH + H+ (R00209, EC 1.2.1.104). Catalysed by pyruvate dehydrogenase E1 component: aceE (A3Q33_05820); dihydrolipoyl dehydrogenase: A3Q33_05810; pyruvate dehydrogenase E2 component (dihydrolipoyllysine-residue acetyltransferase): aceF (A3Q33_05815).
Succinate semialdehyde <=> Succinate. Succinate semialdehyde + NAD+ + H2O <=> Succinate + NADH + H+ (R00713, EC 1.2.1.16). Catalysed by succinate-semialdehyde dehydrogenase / glutarate-semialdehyde dehydrogenase: A3Q33_08115, gabD, A3Q33_18045.
Succinate semialdehyde <=> Succinate. Succinate semialdehyde + NADP+ + H2O <=> Succinate + NADPH + H+ (R00714, EC 1.2.1.16, 1.2.1.79). Catalysed by succinate-semialdehyde dehydrogenase / glutarate-semialdehyde dehydrogenase: A3Q33_08115, gabD, A3Q33_18045.
(S)-3-Hydroxybutanoyl-CoA <=> Acetoacetyl-CoA. (S)-3-Hydroxybutanoyl-CoA + NADP+ <=> Acetoacetyl-CoA + NADPH + H+ (R01976, EC 1.1.1.157). Catalysed by 3-hydroxybutyryl-CoA dehydrogenase: A3Q33_04020.
Adipyl-CoA <=> 5-Carboxy-2-pentenoyl-CoA. Adipyl-CoA + FAD <=> 5-Carboxy-2-pentenoyl-CoA + FADH2 (R06943, EC 1.3.99.-). Catalysed by acyl-CoA dehydrogenase: A3Q33_00975.
